392828.3 (emmamglass/ProbioticsAndWomensHealth): Cysteine and methionine metabolism
Organism: Actinomadura chibensis
28 reactions and 41 genes.
The model file names no subsystems; reactions are grouped by the subsystem or pathway that their identifiers have in BiGG, VMH, KEGG or MetaCyc, so a group may be only a fragment of its pathway.
The model names genes by KEGG entries, such as rop:ROP_30000. These are probably homologs, not this organism's own genes.

1. 3-Mercaptopyruvate:cyanide sulfurtransferase (rxn02229_c), EC 2.8.1.2
   Mercaptopyruvate + Sulfite <-> Pyruvate + H2S2O3  (cytosol)
   Genes: rop:ROP_30000 or actw:F7P10_14170 or actw:F7P10_07170 or dfl:DFE_0037

2. L-Cystine L-Cysteine-Lyase (Deaminating) (rxn01735_c), EC 4.4.1.1, 4.4.1.8
   L-Cystine + H2O <-> Thiocysteine + NH3 + Pyruvate  (cytosol)
   Genes: actw:F7P10_03875

3. O3-Acetyl-L-serine acetate-lyase (adding hydrogen sulfide) (rxn02246_c), EC 2.5.1.47, 2.5.1.48
   H2S2O3 + O-Acetyl-L-serine <-> S-sulfocysteine + Acetate + H+  (cytosol)
   Genes: deu:DBW_0404

4. Serine Acetyltransferase (rxn27109_c), EC 2.3.1.30
   L-Serine + Acetyl-CoA <-> CoA + O-Acetyl-L-serine  (cytosol)
   Genes: mpl:Mpal_1220 or echi:FKX85_14010

5. Cysteine Synthase (rxn32343_c), EC 2.5.1.47, 2.5.1.65
   H2S + O-Acetyl-L-serine -> Acetate + L-Cysteine  (cytosol)
   Genes: pfla:Pflav_073950 or actw:F7P10_27705 or led:BBK82_30485

6. Cysteine Dioxygenase (rxn34672_c), EC 1.13.11.20
   O2 + L-Cysteine <-> 3-Sulfinoalanine + H+  (cytosol)
   Genes: kan:IMCC3317_38240 or pof:GS400_07530 or mfu:LILAB_04065

7. 3-Sulfino-L-Alanine:2-Oxoglutarate Aminotransferase (rxn33295_c), EC 2.6.1.1
   2-Oxoglutarate + 3-Sulfinoalanine <-> 3-Sulfinopyruvate + L-Glutamate  (cytosol)
   Genes: actw:F7P10_40545 or actw:F7P10_24810

8. L-Cysteate:2-oxoglutarate aminotransferase (rxn33740_c), EC 2.6.1.1
   L-Cysteate + 2-Oxoglutarate <-> 3-Sulfopyruvate + L-Glutamate  (cytosol)
   Genes: actw:F7P10_40545 or actw:F7P10_24810

9. CGT (rxn34671_c), EC 2.6.1.1, 2.6.1.3
   L-Glutamate + Mercaptopyruvate <-> 2-Oxoglutarate + L-Cysteine  (cytosol)
   Genes: actw:F7P10_40545 or actw:F7P10_24810

10. O-Acetyl-L-Homoserine Succinate-Lyase (Adding Cysteine) (rxn33298_c), EC 2.5.1.48
   L-Cysteine + O-Acetyl-L-homoserine -> Acetate + H+ + Cystathionine  (cytosol)
   Genes: actw:F7P10_27845 or actw:F7P10_30120

11. O-Succinylhomoserine (Thiol)-Lyase (rxn28045_c), EC 2.5.1.48, 4.2.99.9
   L-Cysteine + O-Succinyl-L-homoserine -> Succinate + H+ + (2R)-2-azaniumyl-4-{[(2R)-2-azaniumyl-2-carboxylatoethyl]sulfanyl}butanoate  (cytosol)
   Genes: actw:F7P10_27845 or actw:F7P10_30120

12. L-Cysteine Hydrogen-Sulfide-Lyase (Deaminating; Pyruvate-Forming) (rxn33352_c), EC 4.1.99.1, 4.4.1.1, 4.4.1.28
   H2O + L-Cysteine -> NH3 + Pyruvate + H+ + H2S  (cytosol)
   Genes: actw:F7P10_03875

13. O-Acetyl-L-Homoserine:Hydrogen Sulfide S-(3-Amino-3-Carboxypropyl)Transferase (rxn35281_c), EC 2.5.1.49, 4.2.99.10
   O-Acetyl-L-homoserine + H2S -> Acetate + Homocysteine  (cytosol)
   Genes: mbry:B1812_01580

14. ADENOSYLHOMOCYSTEINASE-RXN (rxn33400_c), EC 3.3.1.1
   S-Adenosyl-homocysteine + H2O <-> Homocysteine + Adenosine  (cytosol)
   Genes: actw:F7P10_11735 or shy:SHJG_1018 or actw:F7P10_11730

15. 5-Methyltetrahydropteroyltriglutamate---Homocysteine S-Methyltransferase (rxn35284_c), EC 2.1.1.14
   5-Methyltetrahydropteroyltri-L-glutamate + Homocysteine -> L-Methionine + Tetrahydropteroyltri-L-glutamate  (cytosol)
   Genes: salj:SMD11_2146 or actw:F7P10_09680 or gry:D7I44_01340

16. Methionine Adenosyltransferase (rxn28979_c), EC 2.5.1.6
   H2O + ATP + L-Methionine -> Phosphate + PPi + S-Adenosyl-L-methionine + H+  (cytosol)
   Genes: actw:F7P10_36700

17. DNA (cytosine-5-)-methyltransferase (rxn35283_c), EC 2.1.1.37
   DNA cytosine + S-Adenosyl-L-methionine <-> DNA 5-methylcytosine + S-Adenosyl-homocysteine + H+  (cytosol)
   Genes: ank:AnaeK_3948

18. 5-Methyltetrahydrofolate:L-homocysteine S-methyltransferase (rxn35345_c), EC 2.1.1.13
   Homocysteine + 5-Methyltetrahydrofolate <-> L-Methionine + Tetrahydrofolate  (cytosol)
   Genes: amq:AMETH_2805

19. L-methionine:oxidized-thioredoxin S-oxidoreductase (rxn06077_c), EC 1.8.4.13, 1.8.4.14
   H2O + L-Methionine + trdox <-> L-Methionine S-oxide + trdrd  (cytosol)
   Genes: fis:FIS3754_11970

20. (R)-2-hydroxyacid:NAD+ oxidoreductase (rxn04934_c), EC 1.1.1.272, 1.1.1.337
   (2R)-3-Sulfolactate + NAD <-> NADH + H+ + 3-Sulfopyruvate  (cytosol)
   Genes: actw:F7P10_12670 or mka:MK0392

21. 5-Methylthio-5-deoxy-D-ribose-1-phosphate ketol-isomerase (rxn03057_c), EC 5.3.1.23
   methylthioribose-1-phosphate <-> methylthioribulose-1-phosphate  (cytosol)
   Genes: actw:F7P10_03990

22. S-Methyl-5'-Thioadenosine:Phosphate S-Methyl-5-Thio-Alpha-D-Ribosyl-Transferase (rxn01022_c), EC 2.4.2.28
   methylthioribose-1-phosphate + Adenine -> Phosphate + 5-Methylthioadenosine  (cytosol)
   Genes: actw:F7P10_11060 or thef:E1B22_09150 or thep:DYI95_005460 or tmr:Tmar_1098

23. Putrescine Aminopropyltransferase (rxn28988_c), EC 2.5.1.16
   Putrescine + S-Adenosylmethioninamine <-> 5-Methylthioadenosine + Spermidine + H+  (cytosol)
   Genes: actw:F7P10_31075 or mthn:4412656_01532 or odi:ODI_R0484

24. S-Adenosylmethioninamine:Spermidine 3-Aminopropyltransferase (rxn34576_c), EC 2.5.1.16, 2.5.1.22
   Spermine + H+ + 5-Methylthioadenosine <-> Spermidine + S-Adenosylmethioninamine  (cytosol)
   Genes: actw:F7P10_31075 or mthn:4412656_01532 or odi:ODI_R0484

25. Homoserine O-Succinyltransferase (rxn33981_c), EC 2.3.1.46
   Succinyl-CoA + L-Homoserine -> CoA + O-Succinyl-L-homoserine  (cytosol)
   Genes: nah:F5544_25510

26. METBALT-RXN (rxn27994_c), EC 2.5.1.48, 4.3.1.-
   O-Succinyl-L-homoserine + H2O -> NH3 + Succinate + H+ + 2-Oxobutyrate  (cytosol)
   Genes: actw:F7P10_27845 or actw:F7P10_30120

27. Acetyl-CoA:L-homoserine O-acetyltransferase (rxn01303_c), EC 2.3.1.31
   Acetyl-CoA + L-Homoserine -> CoA + O-Acetyl-L-homoserine  (cytosol)
   Genes: nah:F5544_25510

28. L-Serine hydro-lyase (deaminating) (rxn00426_c), EC 4.3.1.17
   L-Serine <-> Dehydroalanine + H2O  (cytosol)
   Genes: actw:F7P10_27675

Genes: actw:F7P10_11735, shy:SHJG_1018, actw:F7P10_11730, actw:F7P10_31075, mthn:4412656_01532, odi:ODI_R0484, rop:ROP_30000, actw:F7P10_14170, actw:F7P10_07170, dfl:DFE_0037, pfla:Pflav_073950, actw:F7P10_27705, led:BBK82_30485, mpl:Mpal_1220, echi:FKX85_14010, mbry:B1812_01580, kan:IMCC3317_38240, pof:GS400_07530, mfu:LILAB_04065, actw:F7P10_40545, actw:F7P10_24810, salj:SMD11_2146, actw:F7P10_09680, gry:D7I44_01340, ank:AnaeK_3948, actw:F7P10_03990, actw:F7P10_11060, thef:E1B22_09150, thep:DYI95_005460, tmr:Tmar_1098, actw:F7P10_27845, actw:F7P10_30120, actw:F7P10_12670, mka:MK0392, actw:F7P10_03875, actw:F7P10_36700, nah:F5544_25510, amq:AMETH_2805, deu:DBW_0404, actw:F7P10_27675, fis:FIS3754_11970